AGORA2 Corynebacteriumruchotii ATCC 33806: Sulfur metabolism
Organism: Corynebacteriumruchotii ATCC 33806
4 reactions and 5 genes.
Reactions are grouped by the subsystem they have in other AGORA2 strains.

1. Sulfite reductase (ferredoxin) (FXXRDO), EC 1.8.7.1
   3 Oxidized ferredoxin + 3 H2O + Hydrogen sulfide ⇌ 3 Reduced ferredoxin + 2 H+ + Sulfite  (cytoplasm)
   Genes: CORMATOL_RS10355

2. Sulfate adenyltransferase (SADT2), EC 2.7.7.4
   ATP + GTP + H2O + sulfate → 5-adenylyl sulfate(2-) + GDP + phosphate + Diphosphate  (cytoplasm)
   Genes: CORMATOL_RS10375 and CORMATOL_RS10370

3. AMP,sulfite:thioredoxin-disulfide oxidoreductase(adenosine-5-phosphosulfate-forming) (PAAMOR), EC 1.8.4.10
   H2O + Phosphoadenosine phosphosulfate + Reduced thioredoxin → AMP + 2 H+ + phosphate + Sulfite + Oxidized thioredoxin  (cytoplasm)
   Genes: CORMATOL_RS10365 and CORMATOL_RS10365

4. Thioredoxin reductase (EC 1.8.1.9) (TRDRr)
   H+ + NADPH + Oxidized thioredoxin ⇌ NADP+ + Reduced thioredoxin  (cytoplasm)
   Genes: CORMATOL_RS03425

Genes: CORMATOL_RS10355, CORMATOL_RS10365, CORMATOL_RS10375, CORMATOL_RS10370, CORMATOL_RS03425